Pathway: Fluorobenzoate degradation - Pseudomonas sp. KUIN-1
KEGG pathway psku00364
Organism: Pseudomonas sp. KUIN-1 (Prokaryotes > Bacteria > other Gammaproteobacteria > Pseudomonas)
The steps and any description are KEGG's general ones. This genome's genes are matched to them by orthology.
Class: Metabolism > Xenobiotics biodegradation and metabolism

[Reactions]
- 5-Fluoromuconolactone => 2-Maleylacetate. 5-Fluoromuconolactone + H2O <=> 2-Maleylacetate + Hydrofluoric acid (R08120, EC 3.1.1.45). Catalysed by carboxymethylenebutenolidase: KUIN1_25330.
- 4-Fluoromuconolactone => 2-Maleylacetate. 4-Fluoromuconolactone + H2O <=> 2-Maleylacetate + Hydrofluoric acid (R08121, EC 3.1.1.45). Catalysed by carboxymethylenebutenolidase: KUIN1_25330.
